# Cardiolipin Biosynthesis CL(a-13:0/a-13:0/a-25:0/i-17:0) (SMP0043744, PW044648)

Organism: Homo sapiens
Category: Disease

## Description
Cardiolipin (CL) is an important component of the inner mitochondrial membrane where it constitutes about 20% of the total lipid composition. It is essential for the optimal function of numerous enzymes that are involved in mitochondrial energy metabolism. (Wikipedia) Cardiolipin biosynthesis occurs mainly in the mitochondria, but there also exists an alternative synthesis route for CDP-diacylglycerol that takes place in the endoplasmic reticulum. This second route may supplement this pathway. All membrane-localized enzymes are coloured dark green in the image. First, dihydroxyacetone phosphate (or glycerone phosphate) from glycolysis is used by the cytosolic enzyme glycerol-3-phosphate dehydrogenase [NAD(+)] to synthesize sn-glycerol 3-phosphate. Second, the mitochondrial outer membrane enzyme glycerol-3-phosphate acyltransferase esterifies an acyl-group to the sn-1 position of sn-glycerol 3-phosphate to form 1-acyl-sn-glycerol 3-phosphate (lysophosphatidic acid or LPA). Third, the enzyme 1-acyl-sn-glycerol-3-phosphate acyltransferase converts LPA into phosphatidic acid (PA or 1,2-diacyl-sn-glycerol 3-phosphate) by esterifying an acyl-group to the sn-2 position of the glycerol backbone. PA is then transferred to the inner mitochondrial membrane to continue cardiolipin synthesis. Fourth, magnesium-dependent phosphatidate cytidylyltransferase catalyzes the conversion of PA into CDP-diacylglycerol. Fifth, CDP-diacylglycerol--glycerol-3-phosphate 3-phosphatidyltransferase synthesizes phosphatidylglycerophosphate (PGP). Sixth, phosphatidylglycerophosphatase and protein-tyrosine phosphatase dephosphorylates PGP to form phosphatidylglycerol (PG). Last, cardiolipin synthase catalyzes the synthesis of cardiolipin by transferring a phosphatidyl group from a second CDP-diacylglycerol to PG. It requires a divalent metal cation cofactor. Newly synthesized cardiolipins undergo remodeling, a process carried out by the enzyme tafazzin. A mutated tafazzin gene disrupts this post-synthetic remodeling and causes Barth syndrome (BTHS), an X-linked human disease (PMID: 16973164). BTHS patients seem to lack acyl specificity and consequently, many potential cardiolipin species can exist (PMID: 16226238).

## Reactions and transport
1. NADH + Dihydroxyacetone phosphate + Hydrogen Ion => NAD + Glycerol 3-phosphate; catalysed by Glycerol-3-phosphate dehydrogenase [NAD(+)], cytoplasmic (GPD1)
2. Anteisotridecanoyl-CoA + Glycerol 3-phosphate => Coenzyme A + LPA(a-13:0/0:0); catalysed by Glycerol-3-phosphate acyltransferase 1, mitochondrial (GPAM)
3. Anteisotridecanoyl-CoA + LPA(a-13:0/0:0) => Coenzyme A + PA(a-13:0/a-13:0); catalysed by 1-acyl-sn-glycerol-3-phosphate acyltransferase epsilon (AGPAT5)
4. Cytidine triphosphate + PA(a-13:0/a-13:0) => CDP-DG(a-13:0/a-13:0) + Pyrophosphate; catalysed by Phosphatidate cytidylyltransferase 2 (CDS2); EC 2.7.7.41
5. CDP-DG(a-13:0/a-13:0) + Glycerol 3-phosphate => Cytidine monophosphate + PGP(a-13:0/a-13:0); catalysed by CDP-diacylglycerol--glycerol-3-phosphate 3-phosphatidyltransferase, mitochondrial (PGS1); EC 2.7.8.5
6. Water + PGP(a-13:0/a-13:0) => Phosphate + PG(a-13:0/a-13:0); catalysed by Phosphatidylglycerophosphatase and protein-tyrosine phosphatase 1 (PTPMT1)
7. CDP-DG(a-25:0/i-17:0) + PG(a-13:0/a-13:0) => Cytidine monophosphate + CL(a-13:0/a-13:0/a-25:0/i-17:0); catalysed by Cardiolipin synthase (CRLS1)

## Linked pathways
Glycolysis via Dihydroxyacetone phosphate

## Proteins
Phosphatidate cytidylyltransferase 2 (CDS2, O95674); Cardiolipin synthase (CRLS1, Q9UJA2); CDP-diacylglycerol--glycerol-3-phosphate 3-phosphatidyltransferase, mitochondrial (PGS1, Q32NB8); Glycerol-3-phosphate acyltransferase 1, mitochondrial (GPAM, Q9HCL2); Glycerol-3-phosphate dehydrogenase [NAD(+)], cytoplasmic (GPD1, P21695); Phosphatidylglycerophosphatase and protein-tyrosine phosphatase 1 (PTPMT1, Q8WUK0); 1-acyl-sn-glycerol-3-phosphate acyltransferase epsilon (AGPAT5, Q9NUQ2)

## Metabolites
Anteisotridecanoyl-CoA; CDP-DG(a-13:0/a-13:0); CDP-DG(a-25:0/i-17:0); CL(a-13:0/a-13:0/a-25:0/i-17:0); Coenzyme A; Cytidine monophosphate; Cytidine triphosphate; Dihydroxyacetone phosphate; Glycerol 3-phosphate; Hydrogen Ion; LPA(a-13:0/0:0); NAD; NADH; PA(a-13:0/a-13:0); PG(a-13:0/a-13:0); PGP(a-13:0/a-13:0); Phosphate; Pyrophosphate; Water

## References
PMID 16678169, PMID 21173190, PMID 22409430, PMID 18238778, PMID 16460752, PMID 24549054, PMID 7772607, PMID 14702039, PMID 17974005